# Biosynthesis of unsaturated fatty acids - Mycolicibacterium smegmatis INHR1
KEGG pathway msn01040
Organism: Mycolicibacterium smegmatis INHR1 (Prokaryotes > Bacteria > Actinomycetota > Mycolicibacterium)
Genes are placed on KEGG's reference pathway by orthology. The organism may not use every step.
Class: Metabolism > Lipid metabolism

Reactions:
* (6Z,9Z,12Z,15Z,18Z,21Z)-Tetracosahexaenoyl-CoA => (2E,6Z,9Z,12Z,15Z,18Z,21Z)-Tetracosaheptaenoyl-CoA. (6Z,9Z,12Z,15Z,18Z,21Z)-Tetracosahexaenoyl-CoA + Oxygen <=> (2E,6Z,9Z,12Z,15Z,18Z,21Z)-Tetracosaheptaenoyl-CoA + Hydrogen peroxide (R07934, EC 1.3.3.6). Catalysed by acyl-CoA oxidase: LI99_22145.
* (6Z,9Z,12Z,15Z,18Z)-Tetracosapentaenoyl-CoA => (2E,6Z,9Z,12Z,15Z,18Z)-Tetracosahexaenoyl-CoA. (6Z,9Z,12Z,15Z,18Z)-Tetracosapentaenoyl-CoA + Oxygen <=> (2E,6Z,9Z,12Z,15Z,18Z)-Tetracosahexaenoyl-CoA + Hydrogen peroxide (R07950, EC 1.3.3.6). Catalysed by acyl-CoA oxidase: LI99_22145.
* Palmitoyl-CoA => Hexadecanoic acid. Palmitoyl-CoA + H2O <=> CoA + Hexadecanoic acid (R01274, EC 3.1.2.20). Catalysed by acyl-CoA thioesterase II: LI99_12290, LI99_14625, LI99_16055, LI99_18940.
* Octadecanoyl-[acyl-carrier protein] => Oleoyl-[acyl-carrier protein]. Octadecanoyl-[acyl-carrier protein] + 2 Reduced ferredoxin + Oxygen + 2 H+ <=> Oleoyl-[acyl-carrier protein] + 2 Oxidized ferredoxin + 2 H2O (R03370, EC 1.14.19.2). Catalysed by acyl-[acyl-carrier protein] desaturase: LI99_28550; acyl-[acyl-carrier protein] desaturase: LI99_25960.
* Links Stearoyl-CoA and Oleoyl-CoA. Stearoyl-CoA + NADPH + H+ + Oxygen <=> Oleoyl-CoA + NADP+ + 2 H2O (R12048, EC 1.14.19.-). Catalysed by NADPH-dependent stearoyl-CoA 9-desaturase: LI99_06035, LI99_08710, LI99_09415, LI99_33780; stearoyl-CoA 9-desaturase NADPH oxidoreductase: LI99_08705, LI99_09410, LI99_33785.
